The Consensus Genome-Scale Metabolic Model of Kluyveromyces marxianus (LabFisUFV/KmarxianusEthanol): Biotin metabolism
Organism: Kluyveromyces marxianus
14 reactions and 4 genes.

reaction | equation | compartment | EC | gene rule | PMID
biotin:CoA ligase (AMP-forming); | ATP + biotin + H+ + 12.0959 prot_W0TEP9 => biotinyl-5-AMP + diphosphate | cytoplasm | 6.2.1.11, 6.3.4.9, 6.3.4.10, 6.3.4.11 | BPL1 | -
S-Adenosyl-L-methionine:8-amino-7-oxononanoate aminotransferase | 8-amino-7-oxononanoate + S-adenosyl-L-methionine + 0.634057 prot_W0T697 => 7,8-diaminononanoate + 2 H+ + S-adenosyl-4-methylthio-2-oxobutanoate | cytoplasm | 2.6.1.62 | BIO3 | -
7,8-Diaminononanoate:carbon-dioxide cyclo-ligase | 7,8-diaminononanoate + ATP + CO2 + 2.33177 prot_W0T3K2 => ADP + dethiobiotin + H+ + phosphate | cytoplasm | 6.3.3.3 | BIO4 | -
7,8-Diaminononanoate:carbon-dioxide cyclo-ligase (reversible) | ADP + dethiobiotin + H+ + phosphate + 41.7609 prot_W0T3K2 => 7,8-diaminononanoate + ATP + CO2 | cytoplasm | 6.3.3.3 | BIO4 | -
7,8-Diaminononanoate:carbon-dioxide cyclo-ligase | 7,8-diaminononanoate + ATP + CO2 => ADP + dethiobiotin + H+ + phosphate | cytoplasm | 6.3.3.3 | BIO4 | -
7,8-Diaminononanoate:carbon-dioxide cyclo-ligase (reversible) | ADP + dethiobiotin + H+ + phosphate => 7,8-diaminononanoate + ATP + CO2 | cytoplasm | 6.3.3.3 | BIO4 | -
7,8-Diaminononanoate:carbon-dioxide cyclo-ligase | 7,8-diaminononanoate + ATP + CO2 => ADP + dethiobiotin + H+ + phosphate | cytoplasm | 6.3.3.3 | BIO4 | -
7,8-Diaminononanoate:carbon-dioxide cyclo-ligase (reversible) | ADP + dethiobiotin + H+ + phosphate => 7,8-diaminononanoate + ATP + CO2 | cytoplasm | 6.3.3.3 | BIO4 | -
S-Adenosyl-L-methionine:8-amino-7-oxononanoate aminotransferase | 8-amino-7-oxononanoate + S-adenosyl-L-methionine => 7,8-diaminononanoate + 2 H+ + S-adenosyl-4-methylthio-2-oxobutanoate | cytoplasm | 2.6.1.62 | BIO3 | -
S-Adenosyl-L-methionine:8-amino-7-oxononanoate aminotransferase | 8-amino-7-oxononanoate + S-adenosyl-L-methionine => 7,8-diaminononanoate + 2 H+ + S-adenosyl-4-methylthio-2-oxobutanoate | cytoplasm | 2.6.1.62 | BIO3 | -
3-hydroxyglutaryl-[acp] methyl ester[c]<=>enoylglutaryl-[acp] methyl ester[c]+H2O[c] | 3-hydroxyglutaryl-[acp] methyl ester + 10.5698 prot_W0TAW0 => H2O + enoylglutaryl-[acp] methyl ester | cytoplasm | - | FAS1 | -
3-hydroxyglutaryl-[acp] methyl ester[c]<=>enoylglutaryl-[acp] methyl ester[c]+H2O[c] (reversible) | H2O + enoylglutaryl-[acp] methyl ester + 10.5698 prot_W0TAW0 => 3-hydroxyglutaryl-[acp] methyl ester | cytoplasm | - | FAS1 | -
3-hydroxypimeloyl-[acp] methyl ester[c]<=>enoylpimeloyl-[acp] methyl ester[c]+H2O[c] | 3-hydroxypimeloyl-[acp] methyl ester + 10.5698 prot_W0TAW0 => H2O + enoylpimeloyl-[acp] methyl ester | cytoplasm | - | FAS1 | -
3-hydroxypimeloyl-[acp] methyl ester[c]<=>enoylpimeloyl-[acp] methyl ester[c]+H2O[c] (reversible) | H2O + enoylpimeloyl-[acp] methyl ester + 10.5698 prot_W0TAW0 => 3-hydroxypimeloyl-[acp] methyl ester | cytoplasm | - | FAS1 | -